Primary bile acid biosynthesis in Staphylococcus sp. SM3655
Subsystem of 2807625.3 (emmamglass/PATHGENN), a genome-scale metabolic model of Staphylococcus sp. SM3655. It holds 4 reactions and 1 gene.
The model file names no subsystems; reactions are grouped by the subsystem or pathway that their identifiers have in BiGG, VMH, KEGG or MetaCyc, so a group may be only a fragment of its pathway.
The model names genes by KEGG entries, such as cbb:CLD_2374. These are probably homologs, not this organism's own genes.

reaction | equation | compartment | EC | gene rule | PMID
Glycochenodeoxycholate amidohydrolase | Glycochenodeoxycholate + H2O <-> Chenodiol + Glycine | cytosol | 3.5.1.24 | cbb:CLD_2374 | -
Glycocholate amidohydrolase | Glycocholate + H2O <-> Cholate + Glycine | cytosol | 3.5.1.24 | cbb:CLD_2374 | -
Taurocholate amidohydrolase | Taurocholate + H2O <-> Taurine + Cholate | cytosol | 3.5.1.24 | cbb:CLD_2374 | -
chenodeoxycholoyltaurine amidohydrolase | Taurochenodeoxycholate + H2O <-> Taurine + Chenodiol | cytosol | 3.5.1.24, 3.5.1.74 | cbb:CLD_2374 | -